One subsystem of XR_RA (itsamit/BovineGut), a genome-scale metabolic model of an organism or community that the file does not name: 13 reactions and 16 genes.
The model file names no subsystems; reactions are grouped by the subsystem or pathway that their identifiers have in BiGG, VMH, KEGG or MetaCyc, so a group may be only a fragment of its pathway.

- Tartrate => H2O + Oxaloacetate in the c0ra. R tartrate hydro lyase oxaloacetate forming (EC 4.2.1.32), encoded by fig|6666666.1104744.peg.3308 or fig|6666666.1104744.peg.373.
- L-erythro-3-Methylmalyl-CoA <=> Mesaconyl-CoA + H2O in the c0ra. rxn03440 (EC 4.2.1.148), encoded by fig|6666666.1104744.peg.2088.
- Oxalate + ATP + CoA <=> Oxalyl-CoA + PPi + AMP in the c0ra. Oxalate:CoA ligase (AMP-forming) (EC 6.2.1.8), encoded by fig|6666666.1104744.peg.3463.
- NAD + Glycine + Tetrahydrofolate <=> NADH + CO2 + NH3 + 5-10-Methylenetetrahydrofolate in the c0ra. glycine synthase (EC 1.4.4.2, 1.8.1.4, 2.1.2.10), encoded by fig|6666666.1104744.peg.285.
- 4-Hydroxy-2-oxoglutarate <=> Glyoxalate + Pyruvate in the c0ra. 4 hydroxy 2 oxoglutarate glyoxylate lyase pyruvate forming (EC 4.1.3.16, 4.1.3.42), encoded by ((fig|6666666.1104744.peg.2355 or fig|6666666.1104744.peg.206) and (fig|6666666.1104744.peg.2355 or fig|6666666.1104744.peg.206)) or fig|6666666.1104744.peg.2355 or fig|6666666.1104744.peg.206.
- 2-Phosphoglycolate + H2O => Glycolate + Phosphate in the c0ra. 2-Phosphoglycolate phosphohydrolase (EC 3.1.3.18), encoded by fig|6666666.1104744.peg.1403 or fig|6666666.1104744.peg.277.
- Hydroxypyruvate + H+ <=> Glycolaldehyde + CO2 in the c0ra. hydroxypyruvate carboxy lyase glycolaldehyde forming (EC 4.1.1.40), encoded by fig|6666666.1104744.peg.520.
- Oxalate + ATP + CoA <=> Oxalyl-CoA + PPi + AMP in the c0pr. Oxalate:CoA ligase (AMP-forming) (EC 6.2.1.8), encoded by fig|6666666.670881.peg.1141.
- 4-Hydroxy-2-oxoglutarate <=> Glyoxalate + Pyruvate in the c0pr. 4 hydroxy 2 oxoglutarate glyoxylate lyase pyruvate forming (EC 4.1.3.16, 4.1.3.42), encoded by (fig|6666666.670881.peg.909 and fig|6666666.670881.peg.909) or fig|6666666.670881.peg.909.
- 2-Hydroxy-3-oxoadipate + CO2 <=> 2-Oxoglutarate + Glyoxalate + H+ in the c0pr. 2 oxoglutarate glyoxylate succinaldehydetransferase decarboxylating (EC 2.2.1.5), encoded by fig|6666666.670881.peg.1775.
- H2O + 10-Formyltetrahydrofolate => Formate + H+ + Tetrahydrofolate in the c0pr. 10-Formyltetrahydrofolate amidohydrolase (EC 3.5.1.10), encoded by fig|6666666.670881.peg.494.
- NAD + Glycine + Tetrahydrofolate <=> NADH + CO2 + NH3 + 5-10-Methylenetetrahydrofolate in the c0pr. glycine synthase (EC 1.4.4.2, 1.8.1.4, 2.1.2.10), encoded by fig|6666666.670881.peg.2154.
- 2-Phosphoglycolate + H2O => Glycolate + Phosphate in the c0pr. 2-Phosphoglycolate phosphohydrolase (EC 3.1.3.18), encoded by fig|6666666.670881.peg.1442.

Genes: fig|6666666.1104744.peg.3308, fig|6666666.1104744.peg.373, fig|6666666.1104744.peg.2088, fig|6666666.1104744.peg.3463, fig|6666666.1104744.peg.285, fig|6666666.1104744.peg.2355, fig|6666666.1104744.peg.206, fig|6666666.1104744.peg.1403, fig|6666666.1104744.peg.277, fig|6666666.1104744.peg.520, fig|6666666.670881.peg.1141, fig|6666666.670881.peg.2154, fig|6666666.670881.peg.909, fig|6666666.670881.peg.494, fig|6666666.670881.peg.1442, fig|6666666.670881.peg.1775

Subsystem: Glyoxylate and dicarboxylate metabolism